C_beijerinckii_791 (DriesClose/Validation-PaRMMoSaHN): gallate degradation III (anaerobic)
Organism: an organism or community that the file does not name
11 reactions and 23 genes.

1. (S)-3-Hydroxybutanoyl-CoA hydro-lyase (rxn02167_c0), EC 4.2.1.55
   (S)-3-Hydroxybutyryl-CoA ⇌ H2O + Crotonyl-CoA  (cytosol)
   Genes: HFBJIN_01720 or HFBJIN_10555 or HFBJIN_23100
   KEGG R03026; MetaNetX MNXR97883

2. (3R)-3-Hydroxybutanoyl-CoA hydro-lyase (rxn02168_c0), EC 4.2.1.55
   (R)-3-Hydroxybutanoyl-CoA ⇌ H2O + Crotonyl-CoA  (cytosol)
   Genes: HFBJIN_01720 or HFBJIN_10555 or HFBJIN_23100
   KEGG R03027; MetaNetX MNXR107898

3. rxn03874 (rxn03874_c0), EC 4.2.1.55
   H2O + H+ + Crotonyl-CoA ⇌ 3-Hydroxybutanoyl-CoA  (cytosol)
   Genes: HFBJIN_01720 or HFBJIN_10555 or HFBJIN_23100
   KEGG R05595; MetaNetX MNXR109706

4. Butyryl-CoA dehydrogenase (Etf complex) (rxn90001_c0), EC 1.3.1.109
   2 NADH + Crotonyl-CoA + 2 Oxidizedferredoxin → 2 NAD + Butyryl-CoA + 2 Reducedferredoxin  (cytosol)
   Genes: (HFBJIN_01665 or HFBJIN_01730 or HFBJIN_10565) and (HFBJIN_01670 or HFBJIN_01735 or HFBJIN_10570 or HFBJIN_14935)

5. Butanoyl-CoA:acetate CoA-transferase (rxn00875_c0), EC 2.8.3.1, 2.8.3.8
   Acetate + Butyryl-CoA ⇌ Acetyl-CoA + Butyrate  (cytosol)
   Genes: (HFBJIN_10585 or HFBJIN_13685 or HFBJIN_15125 or HFBJIN_17070 or HFBJIN_17395 or HFBJIN_19550 or HFBJIN_19620 or HFBJIN_23095) and (HFBJIN_13680 or HFBJIN_15120 or HFBJIN_19625)
   KEGG R01179; MetaNetX MNXR106854

6. acetyl-CoA:phosphate acetyltransferase (rxn00173_c0), EC 2.3.1.8
   Phosphate + Acetyl-CoA ⇌ CoA + Acetylphosphate  (cytosol)
   Genes: HFBJIN_06550
   KEGG R00230; MetaNetX MNXR103319

7. ATP:acetate phosphotransferase (rxn00225_c0), EC 2.7.2.1
   ATP + Acetate ⇌ ADP + Acetylphosphate  (cytosol)
   Genes: HFBJIN_06555
   KEGG R00315; MetaNetX MNXR95269

8. Acetoacetyl-CoA:acetate CoA-transferase (rxn00990_c0), EC 2.8.3.1, 2.8.3.8
   Acetate + Acetoacetyl-CoA ⇌ Acetyl-CoA + Acetoacetate  (cytosol)
   Genes: (HFBJIN_10585 or HFBJIN_13685 or HFBJIN_15125 or HFBJIN_17070 or HFBJIN_17395 or HFBJIN_19550 or HFBJIN_19620 or HFBJIN_23095) and (HFBJIN_13680 or HFBJIN_15120 or HFBJIN_19625)
   KEGG R01359; MetaNetX MNXR95193

9. 3-hydroxy-5-oxohexanoyl-CoA:acetate CoA-transferase (rxn07623_c0), EC 2.8.3.1, 2.8.3.8
   H+ + Acetyl-CoA + 3-Hydroxy-5-oxohexanoate ⇌ Acetate + 3-Hydroxy-5-oxohexanoyl-CoA  (cytosol)
   Genes: (HFBJIN_10585 or HFBJIN_13685 or HFBJIN_15125 or HFBJIN_17070 or HFBJIN_17395 or HFBJIN_19550 or HFBJIN_19620 or HFBJIN_23095) and (HFBJIN_13680 or HFBJIN_15120 or HFBJIN_19625)
   KEGG R07832; MetaNetX MNXR111417

10. Acyl-CoA:acetate CoA-transferase (rxn05833_c0), EC 2.8.3.1, 2.8.3.8
   Acetate + Acyl-CoA → H+ + Acetyl-CoA + Alkanate  (cytosol)
   Genes: (HFBJIN_10585 or HFBJIN_13685 or HFBJIN_15125 or HFBJIN_17070 or HFBJIN_17395 or HFBJIN_19550 or HFBJIN_19620 or HFBJIN_23095) and (HFBJIN_13680 or HFBJIN_15120 or HFBJIN_19625)
   KEGG R00393; MetaNetX MNXR106511

11. Acetyl-CoA:hexanoate-CoA transferase (rxn08733_c0), EC 2.8.3.1, 2.8.3.8
   Acetyl-CoA + Hexanoate ⇌ Acetate + Hexanoyl-CoA  (cytosol)
   Genes: (HFBJIN_10585 or HFBJIN_13685 or HFBJIN_15125 or HFBJIN_17070 or HFBJIN_17395 or HFBJIN_19550 or HFBJIN_19620 or HFBJIN_23095) and (HFBJIN_13680 or HFBJIN_15120 or HFBJIN_19625)